Pathway: Citrate cycle (TCA cycle) - Exiguobacterium sp. Helios
KEGG pathway exh00020
Organism: Exiguobacterium sp. Helios (Prokaryotes > Bacteria > Bacilli > Exiguobacterium)
Projected from a reference pathway through KEGG orthologs, so not all of it need apply to this organism.
Only part of this genome's gene assignments is listed here.
Class: Metabolism > Carbohydrate metabolism

Citrate cycle, second carbon oxidation, 2-oxoglutarate => oxaloacetate (module M00011, complete in this genome)
1. 2-Oxoglutarate + Enzyme N6-(lipoyl)lysine => [Dihydrolipoyllysine-residue succinyltransferase] S-succinyldihydrolipoyllysine. Reaction R00621 then R03316 or R01700.
2. [Dihydrolipoyllysine-residue succinyltransferase] S-succinyldihydrolipoyllysine <=> Succinyl-CoA + Enzyme N6-(dihydrolipoyl)lysine. Succinyl-CoA + Enzyme N6-(dihydrolipoyl)lysine <=> CoA + [Dihydrolipoyllysine-residue succinyltransferase] S-succinyldihydrolipoyllysine (R02570, EC 2.3.1.61). Catalysed by 2-oxoglutarate dehydrogenase E2 component (dihydrolipoamide succinyltransferase): odhB (HNY42_10310).
3. Enzyme N6-(dihydrolipoyl)lysine <=> Enzyme N6-(lipoyl)lysine. Enzyme N6-(dihydrolipoyl)lysine + NAD+ <=> Enzyme N6-(lipoyl)lysine + NADH + H+ (R07618, EC 1.8.1.4). Catalysed by dihydrolipoyl dehydrogenase: HNY42_03415.
- Alternative to steps 1-2: 2-Oxoglutarate <=> Succinyl-CoA. 2 Reduced ferredoxin + Succinyl-CoA + CO2 + 2 H+ <=> 2 Oxidized ferredoxin + 2-Oxoglutarate + CoA (R01197, EC 1.2.7.11, 1.2.7.3). Catalysed by 2-oxoglutarate/2-oxoacid ferredoxin oxidoreductase subunit alpha: HNY42_06710.
4. Succinyl-CoA <=> Succinate. ATP + Succinate + CoA <=> ADP + Orthophosphate + Succinyl-CoA (R00405, EC 6.2.1.5). Catalysed by succinyl-CoA synthetase alpha subunit: sucD (HNY42_11245); succinyl-CoA synthetase beta subunit: sucC (HNY42_11250).
5. Succinate <=> Fumarate. Quinone + Succinate <=> Hydroquinone + Fumarate (R02164, EC 1.3.5.1). Catalysed by succinate dehydrogenase flavoprotein subunit: sdhA (HNY42_12575); succinate dehydrogenase iron-sulfur subunit: sdhB (HNY42_12570); succinate dehydrogenase cytochrome b subunit: HNY42_12580.
6. Fumarate <=> (S)-Malate. (S)-Malate <=> Fumarate + H2O (R01082, EC 4.2.1.2). Catalysed by fumarate hydratase, class II: fumC (HNY42_10510).
7. (S)-Malate <=> Oxaloacetate. (S)-Malate + NAD+ <=> Oxaloacetate + NADH + H+ (R00342, EC 1.1.1.37). Catalysed by malate dehydrogenase: mdh (HNY42_12805).

Citrate cycle, first carbon oxidation, oxaloacetate => 2-oxoglutarate (module M00010, complete in this genome)
1. Oxaloacetate + Acetyl-CoA <=> Citrate. Citrate + CoA <=> Acetyl-CoA + H2O + Oxaloacetate (R00351, EC 2.3.3.5). Catalysed by 2-methylcitrate synthase: citZ (HNY42_12815).
2. Citrate <=> Isocitrate. Citrate <=> cis-Aconitate + H2O (R01325, EC 4.2.1.3). Catalysed by aconitate hydratase A / 2-methylisocitrate dehydratase: acnA (HNY42_07285). Then: Isocitrate <=> cis-Aconitate + H2O (R01900, EC 4.2.1.3). Catalysed by aconitate hydratase A / 2-methylisocitrate dehydratase: acnA. Alternatively: Citrate <=> Isocitrate (R01324, EC 4.2.1.3). Catalysed by aconitate hydratase A / 2-methylisocitrate dehydratase: acnA.
3. Isocitrate => 2-Oxoglutarate. Isocitrate + NADP+ <=> Oxalosuccinate + NADPH + H+ (R01899, EC 1.1.1.42). Catalysed by isocitrate dehydrogenase: icd (HNY42_12810). Then: Oxalosuccinate <=> 2-Oxoglutarate + CO2 (R00268, EC 1.1.1.42). Catalysed by isocitrate dehydrogenase: icd. Alternatively: Isocitrate + NADP+ <=> 2-Oxoglutarate + CO2 + NADPH + H+ (R00267, EC 1.1.1.42). Catalysed by isocitrate dehydrogenase: icd.

Further reactions
- Pyruvate <=> Acetyl-CoA. 2 Reduced ferredoxin + Acetyl-CoA + CO2 + 2 H+ <=> 2 Oxidized ferredoxin + Pyruvate + CoA (R01196, EC 1.2.7.11). Catalysed by 2-oxoglutarate/2-oxoacid ferredoxin oxidoreductase subunit alpha: HNY42_06710.
- Pyruvate + Thiamin diphosphate => 2-(alpha-Hydroxyethyl)thiamine diphosphate. Pyruvate + Thiamin diphosphate <=> 2-(alpha-Hydroxyethyl)thiamine diphosphate + CO2 (R00014, EC 1.2.4.1). Catalysed by pyruvate dehydrogenase E1 component subunit alpha: pdhA (HNY42_11850).
- 2-(alpha-Hydroxyethyl)thiamine diphosphate + Enzyme N6-(lipoyl)lysine <=> [Dihydrolipoyllysine-residue acetyltransferase] S-acetyldihydrolipoyllysine + Thiamin diphosphate (R03270, EC 1.2.4.1). Catalysed by pyruvate dehydrogenase E1 component subunit alpha: pdhA.
- Oxaloacetate => Phosphoenolpyruvate. ATP + Oxaloacetate <=> ADP + Phosphoenolpyruvate + CO2 (R00341, EC 4.1.1.49). Catalysed by phosphoenolpyruvate carboxykinase (ATP): pckA (HNY42_13180).

Modules complete in this genome
- Citrate cycle, first carbon oxidation, oxaloacetate => 2-oxoglutarate (M00010)
- Citrate cycle, second carbon oxidation, 2-oxoglutarate => oxaloacetate (M00011)
- Gluconeogenesis, oxaloacetate => fructose-6P (M00003)
